1249651.3 (emmamglass/Bacterial_Pathogens_GENRE_Database): Folate biosynthesis
Organism: Ehrlichia chaffeensis str. Heartland
12 reactions and 6 genes.
The model file names no subsystems; reactions are grouped by the subsystem or pathway that their identifiers have in BiGG, VMH, KEGG or MetaCyc, so a group may be only a fragment of its pathway.
The model names genes by KEGG entries, such as cis:CINS_0951. These are probably homologs, not this organism's own genes.

- Chorismate + L-Glutamine ⇌ ADC + L-Glutamate in the cytosol. Aminodeoxychorismate Synthase (EC 2.6.1.85), encoded by cis:CINS_0951.
- ATP + L-Glutamate + Tetrahydrofolate ⇌ THF-L-glutamate + ADP + Phosphate + H+ in the cytosol. Folylpolyglutamate synthase (EC 6.3.2.17), encoded by ech:ECH_0702.
- ATP + L-Glutamate ⇌ ADP + Phosphate + THF-L-glutamate in the cytosol. Tetrahydrofolyl-[Glu](n):L-glutamate gamma-ligase (ADP-forming) (EC 6.3.2.17), encoded by ech:ECH_0702.
- Dihydropteroate + ATP + L-Glutamate → Dihydrofolate + ADP + Phosphate + H+ in the cytosol. 7,8-dihydrofolate synthetase (EC 6.3.2.12, 6.3.2.17), encoded by ech:ECH_0702.
- Dihydroneopterin ⇌ Glycolaldehyde + 6-hydroxymethyl dihydropterin in the cytosol. Dihydroneopterin Aldolase (EC 4.1.2.25), encoded by ech:ECH_0642.
- ATP + 6-hydroxymethyl dihydropterin ⇌ 2-Amino-4-hydroxy-6-hydroxymethyl-7-8-dihydropteridinediphosphate + AMP + 2 H+ in the cytosol. 2-amino-4-hydroxy-6-hydroxymethyldihydropteridine diphosphokinase (EC 2.7.6.3), encoded by ech:ECH_0350.
- ABEE + 2-Amino-4-hydroxy-6-hydroxymethyl-7-8-dihydropteridinediphosphate → PPi + Dihydropteroate in the cytosol. (2-amino-4-hydroxy-7,8-dihydropteridin-6-yl)methyl-diphosphate:4-aminobenzoate 2-amino-4-hydroxydihydropteridine-6-methenyltransferase (EC 2.5.1.15), encoded by ech:ECH_0381.
- ABEE + 6-hydroxymethyl dihydropterin ⇌ H2O + Dihydropteroate in the cytosol. 2-Amino-4-hydroxy-6-hydroxymethyl-7,8-dihydropteridine:4- (EC 2.5.1.15), encoded by ech:ECH_0381.
- H2O + GTP → Formamidopyrimidine nucleoside triphosphate + H+ in the cytosol. Gtp 8,9-Hydrolase (EC 3.5.4.16), encoded by ech:ECH_0651.
- H2O + Formamidopyrimidine nucleoside triphosphate ⇌ 2,5-Diaminopyrimidine nucleoside triphosphate + Formate + H+ in the cytosol. Formamidopyrimidine Nucleoside Triphosphate Amidohydrolase (EC 3.5.4.16), encoded by ech:ECH_0651.
- 2,5-Diaminopyrimidine nucleoside triphosphate ⇌ 2,5-Diamino-6-(5'-triphosphoryl-3',4'-trihydroxy-2'-oxopentyl)- amino-4-oxopyrimidine in the cytosol. 2,5-Diaminopyrimidine Nucleoside Triphosphate Mutase (EC 3.5.4.16), encoded by ech:ECH_0651.
- 2,5-Diamino-6-(5'-triphosphoryl-3',4'-trihydroxy-2'-oxopentyl)- amino-4-oxopyrimidine → 7,8-Dihydroneopterin 3'-triphosphate + H2O in the cytosol. 2-Amino-4-Hydroxy-6-(Erythro-1,2,3-Trihydroxypropyl) Dihydropteridine Triphosphate Hydrolase (EC 3.5.4.16), encoded by ech:ECH_0651.

Genes: ech:ECH_0702, cis:CINS_0951, ech:ECH_0642, ech:ECH_0651, ech:ECH_0350, ech:ECH_0381